Thiamine metabolism in Bittarella massiliensis (ex Durand et al. 2017)
Subsystem of 1720313.0 (lanl/friendlyNets), a genome-scale metabolic model of Bittarella massiliensis (ex Durand et al. 2017). It holds 5 reactions and 4 genes.
The model file names no subsystems; reactions are grouped by the subsystem or pathway that their identifiers have in BiGG, VMH, KEGG or MetaCyc, so a group may be only a fragment of its pathway.

1. ATP:thiamine diphosphotransferase (rxn00440_c0), EC 2.7.6.2
   Thiamin + ATP -> TPP + AMP + H+  (cytosol)
   Genes: WP_205301337.1

2. 1-Deoxy-D-xylulose-5-phosphate pyruvate-lyase (carboxylating) (rxn03909_c0), EC 2.2.1.7
   Pyruvate + H+ + Glyceraldehyde3-phosphate -> CO2 + 1-deoxy-D-xylulose5-phosphate  (cytosol)
   Genes: WP_073260951.1

3. ATP:4-methyl-5-(2-hydroxyethyl)-thiazole 2-phosphotransferase (rxn03075_c0), EC 2.7.1.50
   4-Methyl-5--2-hydroxyethyl-thiazole + ATP -> ADP + H+ + 4-Methyl-5--2-phosphoethyl-thiazole  (cytosol)
   Genes: WP_044992973.1

4. 2-methyl-4-amino-5-hydroxymethylpyrimidine-diphosphate:4-methyl-5-(2-phosphoethyl)-thiazole 2-methyl-4-aminopyridine-5-methenyltransferase (rxn02305_c0), EC 2.5.1.3
   4-Methyl-5--2-phosphoethyl-thiazole + 4-Amino-2-methyl-5-diphosphomethylpyrimidine -> Thiamine phosphate + PPi  (cytosol)
   Genes: WP_243148131.1

5. thiamine-phosphate diphosphorylase (rxn23042_c0), EC 2.5.1.3
   2-(2-Carboxy-4-methylthiazol-5-yl)ethyl phosphate + 2 H+ + 4-Amino-2-methyl-5-diphosphomethylpyrimidine -> CO2 + PPi + Thiamine phosphate  (cytosol)
   Genes: WP_243148131.1